One subsystem of MGYG000318321.gff (ParkinsonLab/ChickenGIT_modeling), a genome-scale metabolic model of an organism or community that the file does not name: 5 reactions and 1 gene.

- H2O + GTP => 2 H+ + Formate + 7,8-Dihydroneopterin 3'-triphosphate in the cytosol. GTP 7,8-8,9-dihydrolase (EC 3.5.4.16), encoded by MGYG000318321_27_15951_16490.
- H2O + Formamidopyrimidine nucleoside triphosphate <=> H+ + Formate + 2,5-Diaminopyrimidine nucleoside triphosphate in the cytosol. formamidopyrimidine nucleoside triphosphate amidohydrolase (EC 3.5.4.16), encoded by MGYG000318321_27_15951_16490.
- 2,5-Diaminopyrimidine nucleoside triphosphate <=> 2,5-Diamino-6-(5'-triphosphoryl-3',4'-trihydroxy-2'-oxopentyl)- amino-4-oxopyrimidine in the cytosol. 2,5-Diaminopyrimidine nucleoside triphosphate mutase (EC 3.5.4.16), encoded by MGYG000318321_27_15951_16490.
- 2,5-Diamino-6-(5'-triphosphoryl-3',4'-trihydroxy-2'-oxopentyl)- amino-4-oxopyrimidine => H2O + 7,8-Dihydroneopterin 3'-triphosphate in the cytosol. 2-Amino-4-hydroxy-6-(erythro-1,2,3-trihydroxypropyl) dihydropteridine triphosphate hydrolase (EC 3.5.4.16), encoded by MGYG000318321_27_15951_16490.
- H2O + GTP => H+ + Formamidopyrimidine nucleoside triphosphate in the cytosol. GTP 8,9-hydrolase (EC 3.5.4.16), encoded by MGYG000318321_27_15951_16490.

Subsystem: threo-tetrahydrobiopterin biosynthesis